AGORA2 Actinobacillus pleuropneumoniae serovar 4 str M62, a genome-scale metabolic model of Actinobacillus pleuropneumoniae serovar 4 str M62: subsystems with one or two reactions

1. (3S)-3-Hydroxyacyl-CoA:NAD+ oxidoreductase
   (Hydroxymethylphenyl)succinyl-CoA + NAD+ <=> Benzoylsuccinyl-CoA + H+ + NADH  (cytosol)
   Genes: APPSER4_RS04415
2. 4-Carboxymethyl-4-methylbut-2-en-1,4-olide methylmutase
   4-Methylmuconolactone <=> 3-Methylmuconolactone  (cytosol)
   Genes: WP_005604080.1
Subsystem: Toluene degradation

1. (S)-3-Hydroxybutanoyl-coa[c] 3-epimerase, EC 5.1.2.3
   (S)-3-hydroxybutanoyl-CoA(4-) <=> (R)-3-hydroxybutanoyl-CoA(4-)  (cytosol)
   Genes: APPSER4_RS04415 or APPSER4_RS04415
Subsystem: Butanoate metabolism

1. 3-Hydroxypropionyl-CoA hydro-lyase
   3-hydroxypropanoyl-CoA(4-) <=> H2O + acryloyl-CoA(4-)  (cytosol)
   Genes: APPSER4_RS04415 or WP_005606502.1
Subsystem: Carbon fixation pathways in prokaryotes

1. UDP-apiose:apigenin 7-O-beta-D-glucoside 2-O-beta-D-apiofuranosyltransferase
   Apigenin 7-O-beta-D-glucoside + UDP-apiose <=> Apigenin 7-O-[beta-D-apiosyl-(1->2)-beta-D-glucoside] + H+ + UDP  (cytosol)
   Genes: APPSER4_RS03530
Subsystem: Plant polysaccharide degradation

1. L-ascorbate 6-phosphate lactonase, EC 3.1.1.-
   L-ascorbate-6-phosphate + H2O => 3-keto-L-gulonate-6-phosphate + H+  (cytosol)
   Genes: APPSER4_RS08635
2. galactarate dehydratase, EC 4.2.1.42
   D-Galactarate => 5-Dehydro-4-deoxy-D-glucarate + H2O  (cytosol)
   Genes: WP_005605349.1 or APPSER4_RS07340
Subsystem: Ascorbate and aldarate metabolism

1. biuret amidohydrolase
   Biuret + H2O <=> Allophanate + Ammonium  (cytosol)
   Genes: WP_005605739.1 or APPSER4_RS08690
2. Biuret amidohydrolase
   Biuret + H2O + H+ <=> CO2 + Ammonium + Urea  (cytosol)
   Genes: WP_005605739.1 or APPSER4_RS08690
Subsystem: Atrazine degradation

1. (3S)-citryl-CoA oxaloacetate-lyase (acetyl-CoA-forming)
   (3S)-Citryl-CoA <=> Acetyl-CoA + H+ + Oxaloacetate  (cytosol)
   Genes: APPSER4_RS05725
Subsystem: C5-branched dibasic acid metabolism

1. Cytochrome c peroxidase, EC 1.11.1.5
   2 Ferrocytochrome C + Hydrogen peroxide + 2 H+ => 2 Ferricytochrome c + 2 H2O  (cytosol)
   Genes: DRF63_RS07550
2. Inorganic Diphosphatase, EC 3.6.1.1
   H2O + Diphosphate => H+ + 2 phosphate  (cytosol)
   Genes: ppa or APPSER4_RS09505
Subsystem: Oxidative phosphorylation

1. 2,3-Dimethylmalate pyruvate-lyase
   2,3-Dimethylmalate <=> Propionate + Pyruvate  (cytosol)
   Genes: menB
2. Methylitaconate delta2-delta3-isomerase
   Methylitaconate <=> 2,3-Dimethylmaleate  (cytosol)
   Genes: dsbC
Subsystem: Nicotine degradation

1. NADH:trimethylamine-N-oxide oxidoreductase, irreversible
   FAD + H2O + trimethylamine => FADH2 + H+ + Trimethylamine N-oxide  (cytosol)
   Genes: APPSER4_RS03350 or APPSER4_RS09145
2. NADH:trimethylamine-N-oxide oxidorductase, irreversible
   2 H+ + NADH + Trimethylamine N-oxide => H2O + NAD+ + trimethylamine  (cytosol)
   Genes: APPSER4_RS03350 or APPSER4_RS09145
Subsystem: Primary amine metabolism

1. B-galactosidase (Lactulose)
   H2O + Lactulose => D-Fructose + D-Galactose  (cytosol)
   Genes: 754255.3.1021_12.peg
Subsystem: Heparan sulfate degradation

1. glutamyl-tRNA reductase, EC 1.2.1.70
   L-Glutamyl-tRNA(Glu) + H+ + NADPH => L-Glutamate 1-semialdehyde + NADP+ + tRNA (Glu)  (cytosol)
   Genes: APPSER4_RS02115 or hemA
2. Glutamyl-tRNA synthetase, EC 6.1.1.17
   ATP + L-glutamate + tRNA (Glu) => AMP + L-Glutamyl-tRNA(Glu) + Diphosphate  (cytosol)
   Genes: APPSER4_RS06330
Subsystem: tRNA Charging

1. Beta-Galactosidase, EC 3.2.1.23
   gibberellin A1(1-) + H2O => GA2 + D-Galactose  (cytosol)
   Genes: WP_005604698.1 or APPSER4_RS04965
Subsystem: Glycosphingolipid metabolism

1. [Protein]-L-serine epimerase
   Protein serine <=> [Protein]-D-serine  (cytosol)
   Genes: WP_005606458.1 or APPSER4_RS10715
2. ATP:protein-L-histidine N(pi)-phosphotransferase
   ATP + Protein histidine => ADP + H+ + Protein N-pros-phosphohistidine  (cytosol)
   Genes: DRF63_RS03465 or APPSER4_RS03120
Subsystem: Histone phosphorylation

1. cis-2-Methyl-5-isopropylhexa-2,5-dienal dehydrogenase
   cis-2-Methyl-5-isopropylhexa-2,5-dienal + H2O + NAD+ <=> cis-2-Methyl-5-isopropylhexa-2,5-dienoic acid + 2 H+ + NADH  (cytosol)
   Genes: APPSER4_RS06070 or WP_005603169.1 or APPSER4_RS00105 or DRF63_RS06660
2. trans-2-Methyl-5-isopropylhexa-2,5-dienal dehydrogenase
   H2O + NAD+ + trans-2-Methyl-5-isopropylhexa-2,5-dienal <=> 2 H+ + NADH + trans-2-Methyl-5-isopropylhexa-2,5-dienoic acid  (cytosol)
   Genes: APPSER4_RS06070 or WP_005603169.1 or DRF63_RS06660 or APPSER4_RS00105
Subsystem: Limonene and pinene degradation

1. Oxaloacetate Decarboxylase, EC 1.1.1.38, 1.1.1.40, 4.1.1.-, 4.1.1.3
   H+ + Oxaloacetate => CO2 + Pyruvate  (cytosol)
   Genes: APPSER4_RS06895 or APPSER4_RS06900 or APPSER4_RS06905
2. ATP:(R)-Glycerate 3-Phosphotransferase Ec:2.7.1.31
   ATP + D-glycerate => 3-Phospho-D-glycerate + ADP + H+  (cytosol)
   Genes: (APPSER4_RS00795 or WP_005600162.1) or APPSER4_RS07445
Subsystem: Unassigned

1. Ornithine racemase
   Ornithine <=> D-ornithinium(1+)  (cytosol)
   Genes: APPSER4_RS04415
Subsystem: D-Arginine and D-ornithine metabolism

1. (Z)-phenylacetaldehyde-oxime hydro-lyase
   (Z)-Phenylacetaldehyde oxime <=> Benzyl cyanide + H2O  (cytosol)
   Genes: APPSER4_RS01335 or alr
Subsystem: Cyanoamino acid metabolism

1. RE1944, EC 2.3.1.65
   ATP + Lipoate <=> lipoyl-AMP(1-) + Diphosphate  (cytosol)
   Genes: APPSER4_RS06095
Subsystem: Lipoate metabolism

1. (R)-reticuline:NADP+ oxidoreductase
   1,2-Dehydroreticulinium + NADPH <=> NADP+ + (R)-Reticuline  (cytosol)
   Genes: APPSER4_RS07640 or WP_005604973.1
2. S-Adenosyl-L-methionine:unsaturated-phospholipid methyltransferase
   S-Adenosyl-L-methionine + Phospholipid olefinic fatty acid <=> S-Adenosyl-L-homocysteine + H+ + Phospholipid methylene fatty acid  (cytosol)
   Genes: APPSER4_RS09910
Subsystem: Isoquinoline alkaloid biosynthesis

1. Sedoheptulose 1,7-bisphosphate 1-phosphohydrolase
   H2O + Sedoheptulose 1,7-bisphosphate => phosphate + Sedoheptulose 7-phosphate  (cytosol)
   Genes: APPSER4_RS10115
Subsystem: Carbon fixation in photosynthetic organisms

1. Selenate Adenylyltransferase, EC 2.7.7.4
   ATP + H+ + selenate => Adenylylselenate + Diphosphate  (cytosol)
   Genes: WP_005605795.1
2. Selenophosphate Synthase, EC 2.7.9.3
   ATP + H2O + Selenide => AMP + phosphate + Selenophosphate  (cytosol)
   Genes: APPSER4_RS01730 or (APPSER4_RS00075 or WP_005603159.1 or glpE)
Subsystem: Selenoamino acid metabolism

1. Hypotaurine:NAD+ Oxidoreductase
   H2O + Hypotaurine + NAD+ <=> H+ + NADH + Taurine  (cytosol)
   Genes: WP_005604998.1
2. L-arginine:taurine amidinotransferase
   L-arginine + Taurine <=> Ornithine + Taurocyamine  (cytosol)
   Genes: APPSER4_RS00385 or APPSER4_RS10905 or WP_005603232.1
Subsystem: Taurine and hypotaurine metabolism

1. ATP:Pantothenate 4-Phosphotransferase, EC 2.7.1.33
   N-[(R)-pantothenoyl]-L-cysteinate + ATP <=> N-((R)-4-Phosphopantothenoyl)-L-cysteine + ADP + H+  (cytosol)
   Genes: APPSER4_RS07595
Subsystem: CoA catabolism

1. Alcohol Dehydrogenase Bile Acid Biosynthesis
   NAD+ + 5beta-cholestane-3alpha,7alpha,26-triol <=> H+ + NADH + 3alpha,7alpha-dihydroxy-5beta-cholestan-26-al  (cytosol)
   Genes: APPSER4_RS05040 or APPSER4_RS09785
Subsystem: Bile acid synthesis